AGORA2 Klebsiella pneumoniae subsp pneumoniae WGLW1: Selenoamino acid metabolism
Organism: Klebsiella pneumoniae subsp pneumoniae WGLW1
5 reactions and 9 genes.
Reactions are grouped by the subsystem they have in other AGORA2 strains.

1. Cystathionine Gamma-Lyase (HMR_7137), EC 4.4.1.1
   Water + selenomethionine <-> 2-Oxobutanoate + Methaneselenol + Ammonium  (cytoplasm)
   Genes: HMPREF1305_RS16225

2. Se-Adenosylselenohomocysteine Hydrolase (SEAHCYSHYD), EC 3.3.1.1
   Water + Se-Adenosylselenohomocysteine -> Adenosine + Selenohomocysteine  (cytoplasm)
   Genes: WP_004176914.1 or WP_004144609.1 or HMPREF1305_RS05610

3. Selanocystathionine Beta-Synthase (SELCYSTS), EC 4.2.1.22
   Selenohomocysteine + L-serine -> Water + Selenocystathionine  (cytoplasm)
   Genes: HMPREF1305_RS21640 or WP_014599261.1

4. Selenophosphate Synthase (SELNPS), EC 2.7.9.3
   ATP + Water + Selenide -> AMP + hydrogenphosphate + Selenophosphate  (cytoplasm)
   Genes: HMPREF1305_RS10610 or WP_002920552.1

5. selenocysteine synthase (SELCYSS), EC 2.9.1.1
   Selenophosphate + L-Seryl-tRNA(Sec) -> proton + hydrogenphosphate + L-Selenocysteinyl-tRNA(Sec)  (cytoplasm)
   Genes: WP_004175893.1